Sulfur metabolism in Acinetobacter baumannii strain 470.3351
Subsystem of iCN718 strain model 470.3351, a genome-scale metabolic model of Acinetobacter baumannii strain 470.3351. It holds 6 reactions and 6 genes.

- ATP C10H12N5O13P3 + H+ + Sulfate -> Adenosine 5'-phosphosulfate + Diphosphate in the cytosol. Sulfate adenylyltransferase (EC 2.7.7.4), encoded by ABAYE2790 and ABAYE2791.
- Adenosine 5'-phosphosulfate + ATP C10H12N5O13P3 -> ADP C10H12N5O10P2 + H+ + 3'-Phosphoadenylyl sulfate in the cytosol. Adenylyl-sulfate kinase (EC 2.7.1.25), encoded by ABAYE2790.
- 3'-Phosphoadenylyl sulfate + Reduced thioredoxin -> 2 H+ + Adenosine 3',5'-bisphosphate + Sulfite + Oxidized thioredoxin in the cytosol. Phosphoadenylyl-sulfate reductase (thioredoxin) (EC 1.8.4.8), encoded by ABAYE0709.
- H2O + Adenosine 3',5'-bisphosphate -> AMP C10H12N5O7P + Phosphate in the cytosol. 3',5'-bisphosphate nucleotidase (EC 3.1.3.7, 3.1.3.97), encoded by ABAYE2037.
- 5 H+ + 3 Nicotinamide adenine dinucleotide phosphate - reduced + Sulfite -> 3 H2O + Hydrogen sulfide + 3 Nicotinamide adenine dinucleotide phosphate in the cytosol. Sulfite reductase (NADPH2) (EC 1.8.1.2), encoded by ABAYE0634 or ABAYE0682.
- 3 H2O + 3 Nicotinamide adenine dinucleotide phosphate + Selenite -> 4 H+ + 3 Nicotinamide adenine dinucleotide phosphate - reduced + Selenate in the cytosol. SULRSI, encoded by ABAYE0634.